iECSE_1348 (pascalaldo/bigg_models_data): Folate Metabolism
Organism: an organism or community that the file does not name
9 reactions and 10 genes.

reaction | equation | compartment | EC | gene rule | PMID
GCALDD: Glycolaldehyde dehydrogenase | NAD+ + H2O + Glycolaldehyde -> Glycolate + 2 H+ + NADH | cytosol | 1.2.1.21 | ECSE_1498 | -
FOMETRi: Aminomethyltransferase | 5-Formyltetrahydrofolate + H+ -> H2O + 5,10-Methenyltetrahydrofolate | cytosol | 2.1.2.10 | ECSE_3174 | -
MTHFC: methenyltetrahydrofolate cyclohydrolase | H2O + 5,10-Methenyltetrahydrofolate <-> 10-Formyltetrahydrofolate + H+ | cytosol | 1.5.1.15, 3.5.4.9 | ECSE_0554 | -
FTHFD: formyltetrahydrofolate deformylase | H2O + 10-Formyltetrahydrofolate -> Formate + 5,6,7,8-Tetrahydrofolate + H+ | cytosol | 3.5.1.10 | ECSE_1282 | -
FTHFLi: formate-tetrahydrofolate ligase | Formate + ATP + 5,6,7,8-Tetrahydrofolate -> Phosphate + 10-Formyltetrahydrofolate + ADP | cytosol | 6.3.4.3 | - | -
GLYCL: Glycine Cleavage System | NAD+ + Glycine + 5,6,7,8-Tetrahydrofolate -> Ammonium + 5,10-Methylenetetrahydrofolate + CO2 + NADH | cytosol | 1.4.4.2, 1.8.1.4, 2.1.2.10 | ECSE_3167 and ECSE_3166 and ECSE_3168 and ECSE_0116 | -
MTHFD: methylenetetrahydrofolate dehydrogenase (NADP) | NADP+ + 5,10-Methylenetetrahydrofolate <-> 5,10-Methenyltetrahydrofolate + NADPH | cytosol | 1.5.1.5 | ECSE_0554 | -
THFAT: Tetrahydrofolate aminomethyltransferase | H2O + 5,10-Methenyltetrahydrofolate -> 5-Formyltetrahydrofolate + H+ | cytosol | 2.1.2.10 | ECSE_2838 | -
MTHFR2: 5,10-methylenetetrahydrofolate reductase (NADH) | 5,10-Methylenetetrahydrofolate + 2 H+ + NADH -> NAD+ + 5-Methyltetrahydrofolate | cytosol | 1.5.1.20 | ECSE_4235 | -